Pentose phosphate pathway in Bacteroides cellulosilyticus (metagenomic species pangenome msp_0003)
Subsystem of Gut microbiome atlas model msp_0003, a genome-scale metabolic model of Bacteroides cellulosilyticus (metagenomic species pangenome msp_0003). It holds 24 reactions.
The model file names no subsystems; reactions are grouped by the subsystem or pathway that their identifiers have in BiGG, VMH, KEGG or MetaCyc, so a group may be only a fragment of its pathway.

reaction | equation | compartment | EC | gene rule | PMID
ATP:D-ribose 5-phosphotransferase | ATP + D-Ribose -> ADP + ribose-5-phosphate | cytosol | 2.7.1.15 | - | -
ATP:D-ribose-5-phosphate pyrophosphotransferase | ATP + ribose-5-phosphate -> AMP + PRPP | cytosol | 2.7.6.1 | - | -
ATP:ribose-1,5-bisphosphate phosphotransferase | ATP + Ribose 1,5-bisphosphate <-> ADP + PRPP | cytosol | 2.7.4.23 | - | -
D-Ribose-5-phosphate ketol-isomerase | ribose-5-phosphate <-> D-Ribulose5-phosphate | cytosol | 5.3.1.6 | - | -
6-Phospho-D-gluconate:NADP+ 2-oxidoreductase (decarboxylating) | NADP + 6-Phospho-D-gluconate <-> NADPH + CO2 + D-Ribulose5-phosphate | cytosol | 1.1.1.44 | - | -
D-Ribulose-5-phosphate 3-epimerase | D-Ribulose5-phosphate <-> D-Xylulose5-phosphate | cytosol | 5.1.3.1 | - | -
D-arabino-3-Hexulose 6-phosphate formaldehyde-lyase | Formaldehyde + D-Ribulose5-phosphate -> D-arabino-6-Phospho-hex-3-ulose | cytosol | 4.1.2.- | - | -
D-Ribose 1,5-phosphomutase | Ribose 1-phosphate <-> ribose-5-phosphate | cytosol | 5.4.2.2, 5.4.2.7 | - | -
beta-D-Glucose:NAD+ 1-oxoreductase | NAD + beta-D-Glucose <-> NADH + H+ + Gluconolactone | cytosol | 1.1.1.47 | - | -
D-Glucono-1,5-lactone lactonohydrolase | H2O + Gluconolactone -> H+ + GLCN | cytosol | 3.1.1.17 | - | -
ATP:D-Gluconate 6-phosphotransferase | ATP + GLCN -> ADP + 6-Phospho-D-gluconate | cytosol | 2.7.1.12 | - | -
beta-D-Glucose:NADP+ 1-oxoreductase | NADP + beta-D-Glucose <-> NADPH + H+ + Gluconolactone | cytosol | 1.1.1.47 | - | -
ATP:2-dehydro-3-deoxy-D-gluconate 6-phosphotransferase | ATP + 2-keto-3-deoxygluconate -> ADP + 2-Keto-3-deoxy-6-phosphogluconate | cytosol | 2.7.1.45 | - | -
2-dehydro-3-deoxy-D-gluconate-6-phosphate | 2-Keto-3-deoxy-6-phosphogluconate <-> Pyruvate + Glyceraldehyde3-phosphate | cytosol | 4.1.2.14 | - | -
2-Deoxy-D-ribose-5-phosphate acetaldehyde-lyase | deoxyribose-5-phosphate <-> Acetaldehyde + Glyceraldehyde3-phosphate | cytosol | 4.1.2.4 | - | -
Sedoheptulose-7-phosphate:D-glyceraldehyde-3-phosphate | Glyceraldehyde3-phosphate + Sedoheptulose7-phosphate -> ribose-5-phosphate + D-Xylulose5-phosphate | cytosol | 2.2.1.1 | - | -
Sedoheptulose-7-phosphate:D-glyceraldehyde-3-phosphate | Glyceraldehyde3-phosphate + Sedoheptulose7-phosphate <-> D-fructose-6-phosphate + D-Erythrose4-phosphate | cytosol | 2.2.1.2 | - | -
D-gluconate:NADP+ oxidoreductase | NADPH + H+ + 2-Dehydro-D-gluconate -> NADP + GLCN | cytosol | 1.1.1.215 | - | -
beta-D-Glucose-6-phosphate:NADP+ 1-oxoreductase | NADP + beta-D-Glucose 6-phosphate <-> NADPH + H+ + 6-phospho-D-glucono-1-5-lactone | cytosol | 1.1.1.49 | - | -
6-Phospho-D-glucono-1,5-lactone lactonohydrolase | H2O + 6-phospho-D-glucono-1-5-lactone -> H+ + 6-Phospho-D-gluconate | cytosol | 3.1.1.31 | - | -
2-Deoxy-D-ribose 1-phosphate 1,5-phosphomutase | deoxyribose-1-phosphate <-> deoxyribose-5-phosphate | cytosol | 5.4.2.7 | - | -
Deoxyribokinase | ADP + deoxyribose-5-phosphate <-> ATP + Thyminose | cytosol | 2.7.1.15 | - | -
D-glucose:ubiquinone oxidoreductase | D-Glucose + Q -> Gluconolactone + QH2 | cytosol | 1.1.5.2 | - | -
glycerate kinase | ATP + Glycerate -> ADP + 2-Phospho-D-glycerate | cytosol | 2.7.1.31 | - | -